Biotin metabolism - Corynebacterium pseudotuberculosis 3/99-5
KEGG pathway cpl00780
Organism: Corynebacterium pseudotuberculosis 3/99-5 (Prokaryotes > Bacteria > Actinomycetota > Corynebacterium)
Genes are placed on KEGG's reference pathway by orthology. The organism may not use every step.
Class: Metabolism > Metabolism of cofactors and vitamins

Biotin biosynthesis, pimeloyl-ACP/CoA => biotin (module M00123, complete in this genome)
(1) Pimeloyl-[acyl-carrier protein] => 8-Amino-7-oxononanoate. Pimeloyl-[acyl-carrier protein] + L-Alanine <=> 8-Amino-7-oxononanoate + Acyl-carrier protein + CO2 (R10124, EC 2.3.1.47). Catalysed by 8-amino-7-oxononanoate synthase: bioF (Cp3995_1207).
(2) New starting compound: Pimeloyl-CoA => 8-Amino-7-oxononanoate. Pimeloyl-CoA + L-Alanine <=> 8-Amino-7-oxononanoate + CoA + CO2 (R03210, EC 2.3.1.47). Catalysed by 8-amino-7-oxononanoate synthase: bioF.
(3) 8-Amino-7-oxononanoate => 7,8-Diaminononanoate. S-Adenosyl-L-methionine + 8-Amino-7-oxononanoate <=> S-Adenosyl-4-methylthio-2-oxobutanoate + 7,8-Diaminononanoate (R03231, EC 2.6.1.62). Catalysed by adenosylmethionine---8-amino-7-oxononanoate aminotransferase: bioA (Cp3995_0992).
(4) 7,8-Diaminononanoate => Dethiobiotin. ATP + 7,8-Diaminononanoate + CO2 <=> ADP + Orthophosphate + Dethiobiotin (R03182, EC 6.3.3.3). Catalysed by dethiobiotin synthetase: bioD (Cp3995_0990), bioD1 (Cp3995_0993).
(5) Dethiobiotin => Biotin. Dethiobiotin + Sulfur donor + 2 S-Adenosyl-L-methionine + 2 e- + 2 H+ <=> Biotin + 2 L-Methionine + 2 5'-Deoxyadenosine (R01078, EC 2.8.1.6). Catalysed by biotin synthase: bioB (Cp3995_0062), bioB2 (Cp3995_0922).

Further reactions
* Pimelate => Pimeloyl-CoA. ATP + Pimelate + CoA <=> AMP + Diphosphate + Pimeloyl-CoA (R03209, EC 6.2.1.14). Catalysed by 6-carboxyhexanoate--CoA ligase: bioW (Cp3995_1206).
* 8-Amino-7-(carboxyamino)nonanoate => Dethiobiotin. 8-Amino-7-(carboxyamino)nonanoate + ATP <=> Dethiobiotin + ADP + Orthophosphate (R12934, EC 6.3.3.3). Catalysed by dethiobiotin synthetase: bioD, bioD1.
* Biotin => Biotinyl-5'-AMP. ATP + Biotin <=> Diphosphate + Biotinyl-5'-AMP (R01074, EC 6.3.4.15). Catalysed by BirA family transcriptional regulator, biotin operon repressor / biotin---[acetyl-CoA-carboxylase] ligase: birA (Cp3995_0497).
* Biotinyl-5'-AMP => Holo-[carboxylase]. Biotinyl-5'-AMP + Apo-[carboxylase] <=> AMP + Holo-[carboxylase] (R05145, EC 6.3.4.15). Catalysed by BirA family transcriptional regulator, biotin operon repressor / biotin---[acetyl-CoA-carboxylase] ligase: birA.

Modules complete in this genome
* Biotin biosynthesis, pimeloyl-ACP/CoA => biotin (M00123)
* Biotin biosynthesis, BioW pathway, pimelate => pimeloyl-CoA => biotin (M00577)
